JX_bin_13_pep (JianfengLiu1/Biohydrogen_GEMs_iMeta): Inorganic Ion Transport and Metabolism
Organism: an organism or community that the file does not name
9 reactions and 6 genes.
The model file names no subsystems; reactions are grouped by the subsystem or pathway that their identifiers have in BiGG, VMH, KEGG or MetaCyc, so a group may be only a fragment of its pathway.

1. Calcium / sodium antiporter (1:1) (CAt6pp)
   Calcium [cytosol] + Sodium [periplasm] ⇌ Calcium [periplasm] + Sodium [cytosol]
   Genes: JX_bin_13_GM000820
   Rhea 29255, 29256; MetaNetX MNXR96460

2. Cadmium (+2) transport in via permease (no H+) (CD2tpp)
   Cadmium [periplasm] → Cadmium [cytosol]
   Rhea 28707, 28708; MetaNetX MNXR96499

3. Hydrogen sulfide oxidation (H2SO)
   Hydrogen sulfide + 2 O2 → 2 H+ + Sulfate  (cytosol)
   Genes: none (spontaneous)
   MetaNetX MNXR100493

4. Manganese Mn2 transport via ABC system periplasm (MNabc_1), EC 3.6.3.35
   ATP [cytosol] + H2O [cytosol] + Manganese [periplasm] → ADP [cytosol] + H+ [cytosol] + Manganese [cytosol] + Phosphate [cytosol]
   Genes: JX_bin_13_GM000864 and JX_bin_13_GM000865 and JX_bin_13_GM000866
   Rhea 17365, 17366; MetaNetX MNXR101680

5. Ammonia reversible transport (periplasm) (NH4tpp)
   Ammonium [periplasm] ⇌ Ammonium [cytosol]
   Genes: none (spontaneous)
   Rhea 28747, 28748; MetaNetX MNXR101950

6. O2 transport via diffusion (periplasm) (O2tpp)
   O2 [periplasm] ⇌ O2 [cytosol]
   Genes: none (spontaneous)
   MetaNetX MNXR102090

7. Phosphate reversible transport via symport (periplasm) (PIt2rpp)
   H+ [periplasm] + Phosphate [periplasm] → H+ [cytosol] + Phosphate [cytosol]
   Genes: JX_bin_13_GM000856
   Rhea 29939, 29940; MetaNetX MNXR102872

8. Zinc (Zn+2) ABC transporter, efflux (periplasm) (ZN2abcpp), EC 3.6.3.5
   ATP [cytosol] + H2O [cytosol] + Zinc [cytosol] → ADP [cytosol] + H+ [cytosol] + Phosphate [cytosol] + Zinc [periplasm]
   Genes: JX_bin_13_GM000731
   Rhea 20621, 20622; MetaNetX MNXR105277

9. Zinc (Zn+2) transport via ABC system (periplasm) (ZNabcpp), EC 3.6.3.5
   ATP [cytosol] + H2O [cytosol] + Zinc [periplasm] → ADP [cytosol] + H+ [cytosol] + Phosphate [cytosol] + Zinc [cytosol]
   Genes: JX_bin_13_GM000864 and JX_bin_13_GM000865 and JX_bin_13_GM000866
   Rhea 29795, 29796; MetaNetX MNXR105281

Genes: JX_bin_13_GM000820, JX_bin_13_GM000864, JX_bin_13_GM000865, JX_bin_13_GM000866, JX_bin_13_GM000856, JX_bin_13_GM000731